One subsystem of 299767.18 (emmamglass/ProbioticsAndWomensHealth), a genome-scale metabolic model of Enterobacter ludwigii: 4 reactions and 8 genes.
The model file names no subsystems; reactions are grouped by the subsystem or pathway that their identifiers have in BiGG, VMH, KEGG or MetaCyc, so a group may be only a fragment of its pathway.
The model names genes by KEGG entries, such as eec:EcWSU1_03171. These are probably homologs, not this organism's own genes.

- Phosphate + Acetyl-CoA ⇌ Acetylphosphate + CoA in the cytosol. Acetyl-Coa:Phosphate Acetyltransferase (EC 2.3.1.8), encoded by eec:EcWSU1_03171.
- ATP + Acetate ⇌ ADP + Acetylphosphate in the cytosol. Acetate Kinase (Ec:2.7.2.1) (EC 2.7.2.15), encoded by achr:C2U31_11105 or elg:BH714_11890.
- Taurine + O2 + 2-Oxoglutarate → Aminoacetaldehyde + CO2 + Succinate + Sulfite in the cytosol. Taurine, 2-oxoglutarate:O2 oxidoreductase (sulfite-forming) (EC 1.14.11.17), encoded by eoc:CE10_0333 or elg:BH714_00500.
- (5-L-Glutamyl)-peptide + Taurine ⇌ 5-Glutamyl-taurine + Peptide in the cytosol. (5-L-Glutamyl)-Peptide:Taurine 5-Glutamyltransferase (EC 2.3.2.2), encoded by bph:Bphy_4543 or eec:EcWSU1_00833 or elg:BH714_13925.

Subsystem: Taurine and hypotaurine metabolism